Biosynthesis of nucleotide sugars - Burkholderia diffusa
KEGG pathway bdf01250
Organism: Burkholderia diffusa (Prokaryotes > Bacteria > Betaproteobacteria > Burkholderia)
The steps and any description are KEGG's general ones. This genome's genes are matched to them by orthology.
Class: Pathway map

## UDP-MurNAc biosynthesis, Fru-6P => UDP-MurNAc (module M00995, complete in this genome)
Step 1: D-Fructose 6-phosphate => D-Glucosamine 6-phosphate. L-Glutamine + D-Fructose 6-phosphate <=> L-Glutamate + D-Glucosamine 6-phosphate (R00768, EC 2.6.1.16). Catalysed by glutamine---fructose-6-phosphate transaminase (isomerizing): WI26_13625, WI26_14385, WI26_16555, WI26_17550, WI26_19230.
Step 2: D-Glucosamine 6-phosphate => alpha-D-Glucosamine 1-phosphate. alpha-D-Glucosamine 1-phosphate <=> D-Glucosamine 6-phosphate (R02060, EC 5.4.2.10). Catalysed by phosphoglucosamine mutase: glmM (WI26_05960).
Step 3: alpha-D-Glucosamine 1-phosphate => N-Acetyl-alpha-D-glucosamine 1-phosphate. Acetyl-CoA + alpha-D-Glucosamine 1-phosphate <=> CoA + N-Acetyl-alpha-D-glucosamine 1-phosphate (R05332, EC 2.3.1.157). Catalysed by bifunctional UDP-N-acetylglucosamine pyrophosphorylase / glucosamine-1-phosphate N-acetyltransferase: glmU (WI26_14380).
Step 4: N-Acetyl-alpha-D-glucosamine 1-phosphate => UDP-N-acetyl-alpha-D-glucosamine. UTP + N-Acetyl-alpha-D-glucosamine 1-phosphate <=> Diphosphate + UDP-N-acetyl-alpha-D-glucosamine (R00416, EC 2.7.7.23). Catalysed by bifunctional UDP-N-acetylglucosamine pyrophosphorylase / glucosamine-1-phosphate N-acetyltransferase: glmU.
Step 5: UDP-N-acetyl-alpha-D-glucosamine => UDP-N-acetyl-3-(1-carboxyvinyl)-D-glucosamine. Phosphoenolpyruvate + UDP-N-acetyl-alpha-D-glucosamine <=> UDP-N-acetyl-3-(1-carboxyvinyl)-D-glucosamine + Orthophosphate (R00660, EC 2.5.1.7). Catalysed by UDP-N-acetylglucosamine 1-carboxyvinyltransferase: WI26_01720, WI26_20525.
Step 6: UDP-N-acetyl-3-(1-carboxyvinyl)-D-glucosamine => UDP-N-acetylmuramate. UDP-N-acetylmuramate + NAD+ <=> UDP-N-acetyl-3-(1-carboxyvinyl)-D-glucosamine + NADH + H+ (R03191, EC 1.3.1.98). Catalysed by UDP-N-acetylmuramate dehydrogenase: WI26_12345. Alternatively: UDP-N-acetylmuramate + NADP+ <=> UDP-N-acetyl-3-(1-carboxyvinyl)-D-glucosamine + NADPH + H+ (R03192, EC 1.3.1.98). Catalysed by UDP-N-acetylmuramate dehydrogenase: WI26_12345.

## ADP-LDmanHep biosynthesis, sedoheptulose-7P => ADP-LDmanHep (module M00064, complete in this genome)
Step 1: Sedoheptulose 7-phosphate <=> D-glycero-beta-D-manno-Heptose 7-phosphate (R05645, EC 5.3.1.28). Catalysed by D-sedoheptulose 7-phosphate isomerase: WI26_01035.
Step 2: D-glycero-beta-D-manno-Heptose 7-phosphate => D-glycero-beta-D-manno-Heptose 1,7-bisphosphate. ATP + D-glycero-beta-D-manno-Heptose 7-phosphate <=> ADP + D-glycero-beta-D-manno-Heptose 1,7-bisphosphate (R05646, EC 2.7.1.167). Catalysed by D-glycero-beta-D-manno-heptose-7-phosphate kinase: WI26_03905, WI26_04755.
Step 3: D-glycero-beta-D-manno-Heptose 1,7-bisphosphate => D-glycero-beta-D-manno-Heptose 1-phosphate. D-glycero-beta-D-manno-Heptose 1,7-bisphosphate + H2O <=> D-glycero-beta-D-manno-Heptose 1-phosphate + Orthophosphate (R05647, EC 3.1.3.82). Catalysed by D-glycero-D-manno-heptose 1,7-bisphosphate phosphatase: WI26_13030, WI26_27270.
Step 4: D-glycero-beta-D-manno-Heptose 1-phosphate => ADP-D-glycero-beta-D-manno-heptose. ATP + D-glycero-beta-D-manno-Heptose 1-phosphate <=> Diphosphate + ADP-D-glycero-beta-D-manno-heptose (R05644, EC 2.7.7.70). Catalysed by D-glycero-beta-D-manno-heptose 1-phosphate adenylyltransferase: WI26_14025.
Step 5: ADP-D-glycero-beta-D-manno-heptose <=> ADP-L-glycero-beta-D-manno-heptose (R05176, EC 5.1.3.20). Catalysed by ADP-L-glycero-D-manno-heptose 6-epimerase: WI26_04760.

## CMP-KDO biosynthesis, ribulose-5P => CMP-KDO (module M00063, complete in this genome)
Step 1: D-Ribulose 5-phosphate => D-Arabinose 5-phosphate. D-Arabinose 5-phosphate <=> D-Ribulose 5-phosphate (R01530, EC 5.3.1.13). Catalysed by arabinose-5-phosphate isomerase: WI26_13435, WI26_29385.
Step 2: D-Arabinose 5-phosphate => 3-Deoxy-D-manno-octulosonate 8-phosphate. 3-Deoxy-D-manno-octulosonate 8-phosphate + Orthophosphate <=> Phosphoenolpyruvate + D-Arabinose 5-phosphate + H2O (R03254, EC 2.5.1.55). Catalysed by 2-dehydro-3-deoxyphosphooctonate aldolase (KDO 8-P synthase): WI26_10065, WI26_29400.
Step 3: 3-Deoxy-D-manno-octulosonate 8-phosphate => 3-Deoxy-D-manno-octulosonate. 3-Deoxy-D-manno-octulosonate 8-phosphate + H2O <=> 3-Deoxy-D-manno-octulosonate + Orthophosphate (R03350, EC 3.1.3.45). Catalysed by 3-deoxy-D-manno-octulosonate 8-phosphate phosphatase (KDO 8-P phosphatase): WI26_13440, WI26_29395.
Step 4: 3-Deoxy-D-manno-octulosonate => CMP-3-deoxy-D-manno-octulosonate. CTP + 3-Deoxy-D-manno-octulosonate <=> Diphosphate + CMP-3-deoxy-D-manno-octulosonate (R03351, EC 2.7.7.38). Catalysed by 3-deoxy-manno-octulosonate cytidylyltransferase (CMP-KDO synthetase): WI26_12305, WI26_29390.

## dTDP-L-Rha biosynthesis, Glc-1P => dTDP-L-Rha (module M00793, complete in this genome)
Step 1: D-Glucose 1-phosphate => dTDP-glucose. dTTP + D-Glucose 1-phosphate <=> Diphosphate + dTDP-glucose (R02328, EC 2.7.7.24). Catalysed by glucose-1-phosphate thymidylyltransferase: WI26_03445, WI26_03875.
Step 2: dTDP-glucose => dTDP-4-oxo-6-deoxy-D-glucose. dTDP-glucose <=> dTDP-4-oxo-6-deoxy-D-glucose + H2O (R06513, EC 4.2.1.46). Catalysed by dTDP-glucose 4,6-dehydratase: WI26_03450, WI26_03870.
Step 3: dTDP-4-oxo-6-deoxy-D-glucose <=> dTDP-4-dehydro-beta-L-rhamnose (R06514, EC 5.1.3.13). Catalysed by dTDP-4-dehydrorhamnose 3,5-epimerase: WI26_03440, WI26_03880.
Step 4: dTDP-4-dehydro-beta-L-rhamnose => dTDP-L-rhamnose. dTDP-L-rhamnose + NADP+ <=> dTDP-4-dehydro-beta-L-rhamnose + NADPH + H+ (R02777, EC 1.1.1.133). Catalysed by dTDP-4-dehydrorhamnose reductase: WI26_03435, WI26_03885, WI26_29715.

## UDP-MurNAc biosynthesis, anhMurNAc => UDP-MurNAc (module M00996, complete in this genome)
Step 1: 1,6-Anhydro-N-acetyl-beta-muramate => N-Acetylmuramic acid 6-phosphate. ATP + 1,6-Anhydro-N-acetyl-beta-muramate + H2O <=> ADP + N-Acetylmuramic acid 6-phosphate (R12755, EC 2.7.1.170). Catalysed by anhydro-N-acetylmuramic acid kinase: WI26_02920.
Step 2: N-Acetylmuramic acid 6-phosphate => N-Acetylmuramate. N-Acetylmuramic acid 6-phosphate + H2O <=> N-Acetylmuramate + Orthophosphate (R11785, EC 3.1.3.105). Catalysed by N-acetyl-D-muramate 6-phosphate phosphatase: WI26_04680.
Step 3: N-Acetylmuramate => N-Acetylmuramic acid alpha-1-phosphate. N-Acetylmuramate + ATP <=> N-Acetylmuramic acid alpha-1-phosphate + ADP (R11024, EC 2.7.1.221). Catalysed by N-acetylmuramate 1-kinase: WI26_13075.
Step 4: N-Acetylmuramic acid alpha-1-phosphate => UDP-N-acetylmuramate. N-Acetylmuramic acid alpha-1-phosphate + UTP <=> UDP-N-acetylmuramate + Diphosphate (R11025, EC 2.7.7.99). Catalysed by N-acetyl-alpha-D-muramate 1-phosphate uridylyltransferase: WI26_13080.

## UDP-Glc biosynthesis, Glc => UDP-Glc (module M00549, complete in this genome)
Step 1: alpha-D-Glucose => alpha-D-Glucose 6-phosphate. ATP + alpha-D-Glucose <=> ADP + alpha-D-Glucose 6-phosphate (R01786, EC 2.7.1.2). Catalysed by glucokinase: WI26_04275.
Step 2: alpha-D-Glucose 6-phosphate => D-Glucose 1-phosphate. D-Glucose 1-phosphate <=> alpha-D-Glucose 6-phosphate (R00959, EC 5.4.2.2). Catalysed by phosphomannomutase / phosphoglucomutase: WI26_04000.
Step 3: D-Glucose 1-phosphate => UDP-glucose. UTP + D-Glucose 1-phosphate <=> Diphosphate + UDP-glucose (R00289, EC 2.7.7.9). Catalysed by UTP--glucose-1-phosphate uridylyltransferase: WI26_06500, WI26_18645, WI26_29365.

## GDP-Man biosynthesis, Fru-6P => GDP-Man (module M01000, complete in this genome)
Step 1: D-Fructose 6-phosphate <=> D-Mannose 6-phosphate. D-Mannose 6-phosphate <=> D-Fructose 6-phosphate (R00772, EC 5.3.1.8). Catalysed by mannose-1-phosphate guanylyltransferase / mannose-6-phosphate isomerase: cpsB (WI26_03945), cpsB (WI26_17885), WI26_19705.
Step 2: D-Mannose 6-phosphate <=> D-Mannose 1-phosphate (R01818, EC 5.4.2.8). Catalysed by phosphomannomutase / phosphoglucomutase: WI26_04000.
Step 3: D-Mannose 1-phosphate => GDP-mannose. GTP + D-Mannose 1-phosphate <=> Diphosphate + GDP-mannose (R00885, EC 2.7.7.13). Catalysed by mannose-1-phosphate guanylyltransferase / mannose-6-phosphate isomerase: cpsB, WI26_19705.

## GDP-6-deoxy-Tal biosynthesis, GDP-Man => GDP-6-deoxy-Tal (module M01019, complete in this genome)
Step 1: GDP-mannose => GDP-4-dehydro-6-deoxy-D-mannose. GDP-mannose <=> GDP-4-dehydro-6-deoxy-D-mannose + H2O (R00888, EC 4.2.1.47). Catalysed by GDPmannose 4,6-dehydratase: WI26_03900, WI26_18610.
Step 2: GDP-4-dehydro-6-deoxy-D-mannose => GDP-6-deoxy-D-talose. GDP-6-deoxy-D-talose + NAD+ <=> GDP-4-dehydro-6-deoxy-D-mannose + NADH + H+ (R03396, EC 1.1.1.135). Catalysed by GDP-6-deoxy-D-talose 4-dehydrogenase: WI26_03895, WI26_18605. Alternatively: GDP-6-deoxy-D-talose + NADP+ <=> GDP-4-dehydro-6-deoxy-D-mannose + NADPH + H+ (R03398, EC 1.1.1.135). Catalysed by GDP-6-deoxy-D-talose 4-dehydrogenase: WI26_03895, WI26_18605.

## UDP-ManNAcA biosynthesis, UDP-GlcNAc => UDP-ManNAcA (module M01014, complete in this genome)
Step 1: UDP-N-acetyl-alpha-D-glucosamine <=> UDP-N-acetyl-D-mannosamine (R00420, EC 5.1.3.14). Catalysed by UDP-N-acetylglucosamine 2-epimerase (non-hydrolysing): WI26_03335, WI26_17515.
Step 2: UDP-N-acetyl-D-mannosamine => UDP-N-acetyl-D-mannosaminouronate. UDP-N-acetyl-D-mannosamine + 2 NAD+ + H2O <=> UDP-N-acetyl-D-mannosaminouronate + 2 NADH + 2 H+ (R03317, EC 1.1.1.336). Catalysed by UDP-N-acetyl-D-mannosaminuronic acid dehydrogenase: WI26_03340.

## GDP-DDmanHep biosynthesis, sedoheptulose-7P => GDP-DDmanHep (module M01028, partly present)
Step 1: Sedoheptulose 7-phosphate <=> D-glycero-alpha-D-manno-Heptose 7-phosphate (R09769, EC 5.3.1.28). Catalysed by D-sedoheptulose 7-phosphate isomerase: WI26_01035.
Step 2: D-glycero-alpha-D-manno-Heptose 7-phosphate => D-glycero-alpha-D-manno-Heptose 1,7-bisphosphate. Reaction R09770. No gene is listed for this step.
Step 3: D-glycero-alpha-D-manno-Heptose 1,7-bisphosphate => D-glycero-alpha-D-manno-Heptose 1-phosphate. D-glycero-alpha-D-manno-Heptose 1,7-bisphosphate + H2O <=> D-glycero-alpha-D-manno-Heptose 1-phosphate + Orthophosphate (R09771, EC 3.1.3.83). Catalysed by D-glycero-D-manno-heptose 1,7-bisphosphate phosphatase: WI26_13030, WI26_27270.
Step 4: D-glycero-alpha-D-manno-Heptose 1-phosphate => GDP-D-glycero-alpha-D-manno-heptose. Reaction R09772. No gene is listed for this step.

## UDP-Xyl/L-Ara biosynthesis, UDP-Glc => UDP-Xyl => UDP-L-Ala (module M00997, partly present)
Step 1: UDP-glucose => UDP-glucuronate. UDP-glucose + H2O + 2 NAD+ <=> UDP-glucuronate + 2 NADH + 2 H+ (R00286, EC 1.1.1.22). Catalysed by UDPglucose 6-dehydrogenase: WI26_03370, WI26_04750, WI26_17895.
Step 2: UDP-glucuronate => UDP-D-xylose. UDP-glucuronate <=> UDP-D-xylose + CO2 (R01384, EC 4.1.1.35). Catalysed by UDP-glucuronate decarboxylase: WI26_27325.
Step 3: UDP-D-xylose <=> UDP-L-arabinose. Reaction R01473. No gene is listed for this step.

## Further reactions
- CDP-4-dehydro-6-deoxy-D-glucose => CDP-4-dehydro-3,6-dideoxy-D-glucose. CDP-4-dehydro-3,6-dideoxy-D-glucose + NAD+ + H2O <=> CDP-4-dehydro-6-deoxy-D-glucose + NADH + H+ (R03391, EC 1.17.1.1). Catalysed by CDP-4-dehydro-6-deoxyglucose reductase, E3: WI26_12025.
- CDP-4-dehydro-6-deoxy-D-glucose => CDP-4-dehydro-3,6-dideoxy-D-glucose. CDP-4-dehydro-3,6-dideoxy-D-glucose + NADP+ + H2O <=> CDP-4-dehydro-6-deoxy-D-glucose + NADPH + H+ (R03392, EC 1.17.1.1). Catalysed by CDP-4-dehydro-6-deoxyglucose reductase, E3: WI26_12025.
- UDP-glucose <=> UDP-alpha-D-galactose (R00291, EC 5.1.3.2). Catalysed by UDP-glucose 4-epimerase: WI26_03980.
- alpha-D-Glucose 6-phosphate <=> D-Fructose 6-phosphate (R13199, EC 5.3.1.9). Catalysed by glucose-6-phosphate isomerase: WI26_09105.
- N-Acetyl-D-glucosamine => N-Acetyl-alpha-D-glucosamine 1-phosphate. N-Acetyl-D-glucosamine + ATP <=> N-Acetyl-alpha-D-glucosamine 1-phosphate + ADP (R08968, EC 2.7.1.162, 2.7.1.-). Catalysed by N-acetylmuramate 1-kinase: WI26_13075.
- D-Fructose => D-Fructose 6-phosphate. ATP + D-Fructose <=> ADP + D-Fructose 6-phosphate (R00760, EC 2.7.1.4). Catalysed by fructokinase: WI26_07020, WI26_12540, WI26_14345.

## Modules complete in this genome
- CMP-KDO biosynthesis, ribulose-5P => CMP-KDO (M00063)
- ADP-LDmanHep biosynthesis, sedoheptulose-7P => ADP-LDmanHep (M00064)
- UDP-Glc biosynthesis, Glc => UDP-Glc (M00549)
- dTDP-L-Rha biosynthesis, Glc-1P => dTDP-L-Rha (M00793)
- UDP-GlcNAc biosynthesis, prokaryotes, Fru-6P => UDP-GlcNAc (M00909)
- UDP-MurNAc biosynthesis, Fru-6P => UDP-MurNAc (M00995)
- UDP-ManNAcA biosynthesis, UDP-GlcNAc => UDP-ManNAcA (M01014)
- UDP-MurNAc biosynthesis, anhMurNAc => UDP-MurNAc (M00996)
- GDP-Man biosynthesis, Fru-6P => GDP-Man (M01000)
- GDP-6-deoxy-Tal biosynthesis, GDP-Man => GDP-6-deoxy-Tal (M01019)
